Fatty acid synthesis in an organism or community that the file does not name
Subsystem of NT5020 (franciscozorrilla/melanie_screen_GEMs), a genome-scale metabolic model of an organism or community that the file does not name. It holds 13 reactions and 5 genes.
The model file names no subsystems; reactions are grouped by the subsystem or pathway that their identifiers have in BiGG, VMH, KEGG or MetaCyc, so a group may be only a fragment of its pathway.

- Acetoacetyl-ACP + 11 H+ + 3 Malonyl-[acyl-carrier protein] + 8 NADPH → 3 Acyl carrier protein + 3 CO2 + Decanoyl-ACP (n-C10:0ACP) + 4 H2O + 8 NADP+ in the cytosol. Fatty acid biosynthesis (n-C10:0), encoded by NC_014371_1_339.
- Decanoyl-ACP (n-C10:0ACP) + 3 H+ + Malonyl-[acyl-carrier protein] + 2 NADPH → Acyl carrier protein + CO2 + Dodecanoyl-ACP (n-C12:0ACP) + H2O + 2 NADP+ in the cytosol. Fatty acid biosynthesis (n-C12:0), encoded by NC_014371_1_339.
- Dodecanoyl-ACP (n-C12:0ACP) + 3 H+ + Malonyl-[acyl-carrier protein] + 2 NADPH → Acyl carrier protein + CO2 + H2O + Myristoyl-ACP (n-C14:0ACP) + 2 NADP+ in the cytosol. Fatty acid biosynthesis (n-C14:0), encoded by NC_014371_1_339.
- 3 H+ + Malonyl-[acyl-carrier protein] + Myristoyl-ACP (n-C14:0ACP) + 2 NADPH → Acyl carrier protein + CO2 + H2O + 2 NADP+ + Palmitoyl-ACP (n-C16:0ACP) in the cytosol. Fatty acid biosynthesis (n-C16:0), encoded by NC_014371_1_339.
- 3 H+ + Malonyl-[acyl-carrier protein] + 2 NADPH + Palmitoyl-ACP (n-C16:0ACP) → Acyl carrier protein + CO2 + H2O + 2 NADP+ + Octadecanoyl-ACP (n-C18:0ACP) in the cytosol. Fatty acid biosynthesis (n-C18:0), encoded by NC_014371_1_339.
- 2 H+ + Malonyl-[acyl-carrier protein] + NADPH + Palmitoyl-ACP (n-C16:0ACP) → Acyl carrier protein + CO2 + H2O + NADP+ + Cis-octadec-11-enoyl-[acyl-carrier protein] (n-C18:1) in the cytosol. Fatty acid biosynthesis (n-C18:1), encoded by NC_014371_1_339.
- 2 H+ + Malonyl-[acyl-carrier protein] + NADPH + Palmitoyl-ACP (n-C16:0ACP) → (R)-3-Hydroxyoctadecanoyl-[acyl-carrier protein] + Acyl carrier protein + CO2 + NADP+ in the cytosol. KAS HP2, encoded by NC_014371_1_339.
- 2 H+ + Malonyl-[acyl-carrier protein] + Myristoyl-ACP (n-C14:0ACP) + NADPH → Acyl carrier protein + CO2 + H2O + Cis-hexadec-9-enoyl-[acyl-carrier protein] (n-C16:1) + NADP+ in the cytosol. Fatty acid biosynthesis (n-C16:1), encoded by NC_014371_1_339.
- 2 H+ + Malonyl-[acyl-carrier protein] + Myristoyl-ACP (n-C14:0ACP) + NADPH → R-3-hydroxypalmitoyl-[acyl-carrier protein] + Acyl carrier protein + CO2 + NADP+ in the cytosol. KAS HP, encoded by NC_014371_1_339.
- Dodecanoyl-ACP (n-C12:0ACP) + 2 H+ + Malonyl-[acyl-carrier protein] + NADPH → Acyl carrier protein + CO2 + H2O + NADP+ + Cis-tetradec-7-enoyl-[acyl-carrier protein] (n-C14:1) in the cytosol. Fatty acid biosynthesis (n-C14:1), encoded by NC_014371_1_339.
- Acetyl-CoA + 23 H+ + 8 Malonyl-CoA + 16 NADPH → 8 CO2 + 9 CoA + 7 H2O + 16 NADP+ + Octadecanoate (n-C18:0) in the cytosol. B-ketoacyl synthetase (octadecanoate) (EC 2.3.1.41), encoded by NC_014370_1_4 or (NC_014370_1_4 and NC_014371_1_324 and NC_014371_1_514) or (NC_014370_1_1204 and NC_014370_1_4 and NC_014371_1_324 and NC_014371_1_514).
- Acetyl-CoA + 22 H+ + 8 Malonyl-CoA + 15 NADPH → 8 CO2 + 9 CoA + 7 H2O + 15 NADP+ + Octadecenoate (n-C18:1) in the cytosol. B-ketoacyl synthetase (n-C18:1), encoded by NC_014370_1_4 or (NC_014370_1_4 and NC_014371_1_324 and NC_014371_1_514) or (NC_014370_1_1204 and NC_014370_1_4 and NC_014371_1_324 and NC_014371_1_514).
- Acetyl-CoA + 19 H+ + 7 Malonyl-CoA + 13 NADPH → 7 CO2 + 8 CoA + 6 H2O + Hexadecenoate (n-C16:1) + 13 NADP+ in the cytosol. B-ketoacyl synthetase (n-C16:1), encoded by NC_014370_1_4 or (NC_014370_1_4 and NC_014371_1_324 and NC_014371_1_514) or (NC_014370_1_1204 and NC_014370_1_4 and NC_014371_1_324 and NC_014371_1_514).

Genes: NC_014371_1_339, NC_014370_1_4, NC_014371_1_324, NC_014371_1_514, NC_014370_1_1204